bin31.mdl (vicru93/Community-scale-metabolic-modelling-in-AD): Porphyrin and chlorophyll metabolism
Organism: an organism or community that the file does not name
19 reactions and 5 genes.
The model file names no subsystems; reactions are grouped by the subsystem or pathway that their identifiers have in BiGG, VMH, KEGG or MetaCyc, so a group may be only a fragment of its pathway.

- ATP + H+ + Cob(I)yrinate diamide -> Triphosphate + Adenosyl cobyrinate diamide in the cytosol. ATP:cob(I)yrinic acid-a,c-diamide Cobeta-adenosyltransferase (EC 2.5.1.17), encoded by bin31_SPAdes_re-assembly_contigs.fa_assembly.RAST.CDS.775 and bin31_SPAdes_re-assembly_contigs.fa_assembly.RAST.CDS.775_mRNA. Rhea 11531; KEGG R05220; MetaNetX MNXR134526, MNXR109401.
- 2 ATP + Reduced-Flavoproteins + 2 Cbi(II) <-> 3 H+ + 2 Triphosphate + 2 Adenosyl cobinamide + Oxidized-Flavoproteins in the cytosol. [c0] (EC 2.5.1.17), encoded by bin31_SPAdes_re-assembly_contigs.fa_assembly.RAST.CDS.775 and bin31_SPAdes_re-assembly_contigs.fa_assembly.RAST.CDS.775_mRNA. Rhea 14726; MetaNetX MNXR96465.
- ATP + Cbl <-> Calomide + Triphosphate in the cytosol. ATP:cob(I)alamin Co-beta-adenosyltransferase (EC 2.5.1.17), encoded by bin31_SPAdes_re-assembly_contigs.fa_assembly.RAST.CDS.775 and bin31_SPAdes_re-assembly_contigs.fa_assembly.RAST.CDS.775_mRNA. Rhea 28674; KEGG R01492; MetaNetX MNXR126347, MNXR141889.
- ATP + Adenosyl cobinamide -> Adenosyl cobinamide phosphate + ADP + H+ in the cytosol. Adenosyl cobinamide kinase (EC 2.7.1.156), no gene assigned. Rhea 15770, 15772; KEGG R05221; MetaNetX MNXR95465.
- GTP + Adenosyl cobinamide phosphate -> Adenosylcobinamide-GDP + PPi + H+ in the cytosol. Adenosyl cobinamide phosphate guanyltransferase (EC 2.7.7.62), no gene assigned. Rhea 22715; KEGG R05222; MetaNetX MNXR95216.
- alpha-Ribazole + Adenosylcobinamide-GDP -> H+ + GMP + Calomide in the cytosol. Adenosylcobalamin 5'-phosphate synthase (EC 2.7.8.26), no gene assigned. Rhea 16052; KEGG R05223; MetaNetX MNXR125857.
- ATP + H+ + Cobinamide -> Triphosphate + Adenosyl cobinamide in the cytosol. ATP:cobinamide Cobeta-adenosyltransferase (EC 2.5.1.17), encoded by bin31_SPAdes_re-assembly_contigs.fa_assembly.RAST.CDS.775 and bin31_SPAdes_re-assembly_contigs.fa_assembly.RAST.CDS.775_mRNA. Rhea 14728; KEGG R07268; MetaNetX MNXR134792, MNXR110951.
- O2 + 4 H+ + 4 Fe2+ -> 2 H2O + 4 fe3 in the cytosol. Fe(II):oxygen oxidoreductase (EC 1.16.3.1), encoded by bin31_SPAdes_re-assembly_contigs.fa_assembly.RAST.CDS.2422. Rhea 11151, 11149; KEGG R00078; MetaNetX MNXR99561.
- 2 5-Aminolevulinate -> 2 H2O + H+ + Porphobilinogen in the cytosol. 5-aminolevulinate hydro-lyase (adding 5-aminolevulinate and cyclizing; porphobilinogen-forming) (EC 4.2.1.24), no gene assigned. Rhea 24067; KEGG R00036; MetaNetX MNXR103095.
- 4 Porphobilinogen + H2O -> 4 NH3 + Hydroxymethylbilane in the cytosol. porphobilinogen:(4-[2-carboxyethyl]-3-[carboxymethyl]pyrrol-2-yl)methyltransferase (hydrolysing) (EC 2.5.1.61, 4.3.1.8), no gene assigned. Rhea 13188, 13186; KEGG R00084; MetaNetX MNXR100658.
- Hydroxymethylbilane <-> H2O + UroporphyrinogenIII in the cytosol. Hydroxymethylbilane hydro-lyase(cyclizing) (EC 4.2.1.75), encoded by bin31_SPAdes_re-assembly_contigs.fa_assembly.RAST.CDS.235_mRNA and bin31_SPAdes_re-assembly_contigs.fa_assembly.RAST.CDS.235. Rhea 18968; KEGG R03165; MetaNetX MNXR105139.
- 2 S-Adenosyl-L-methionine + UroporphyrinogenIII -> 2 S-Adenosyl-homocysteine + H+ + Precorrin 2 in the cytosol. S-Adenosyl-L-methionine:uroporphyrin-III C-methyltransferase (EC 2.1.1.107), no gene assigned. Rhea 32462, 32460; KEGG R03194; MetaNetX MNXR105137.
- Precorrin 2 + NAD -> Sirohydrochlorin + NADH + 2 H+ in the cytosol. S-Adenosyl-L-methionine:uroporphyrin-III C-methyltransferase (EC 1.3.1.76), no gene assigned. Rhea 15616; KEGG R03947; MetaNetX MNXR104373.
- Sirohydrochlorin + Fe2+ -> 2 H+ + Siroheme in the cytosol. S-Adenosyl-L-methionine:uroporphyrin-III C-methyltransferase (EC 4.99.1.4), no gene assigned. Rhea 24361, 24363; KEGG R02864; MetaNetX MNXR104375.
- 4 H+ + UroporphyrinogenIII -> 4 CO2 + CoproporphyrinogenIII in the cytosol. Uroporphyrinogen-III carboxy-lyase (EC 4.1.1.37), no gene assigned. Rhea 19868, 19866; KEGG R03197; MetaNetX MNXR105140.
- CoproporphyrinogenIII + 2 S-Adenosyl-L-methionine -> 2 CO2 + 2 L-Methionine + ProtoporphyrinogenIX + 2 5'-Deoxyadenosine in the cytosol. coproporphyrinogen-III:S-adenosyl-L-methionine oxidoreductase(decarboxylating) (EC 1.3.99.22, 1.3.98.3), no gene assigned. Rhea 15428, 15426; KEGG R06895; MetaNetX MNXR96881.
- Nicotinate ribonucleotide + Dimethylbenzimidazole -> H+ + Niacin + alpha-Ribazole 5'-phosphate in the cytosol. Nicotinate-nucleotide:dimethylbenzimidazole phospho-D-ribosyltransferase (EC 2.4.2.21), no gene assigned. Rhea 11197, 11199; KEGG R04148; MetaNetX MNXR101979, MNXR139254.
- alpha-Ribazole 5'-phosphate + H2O -> alpha-Ribazole + Phosphate in the cytosol. alpha-ribazole 5-phosphate phosphatase (EC 3.1.3.73), no gene assigned. Rhea 30370, 24459; KEGG R04594; MetaNetX MNXR104116.
- Protoporphyrin + Fe2+ -> Heme + 2 H+ in the cytosol. protoheme ferro-lyase (protoporphyrin-forming) (EC 4.99.1.1), no gene assigned. Rhea 22586, 22587; KEGG R00310; MetaNetX MNXR99471, MNXR138966.

Genes: bin31_SPAdes_re-assembly_contigs.fa_assembly.RAST.CDS.235_mRNA, bin31_SPAdes_re-assembly_contigs.fa_assembly.RAST.CDS.235, bin31_SPAdes_re-assembly_contigs.fa_assembly.RAST.CDS.775, bin31_SPAdes_re-assembly_contigs.fa_assembly.RAST.CDS.775_mRNA, bin31_SPAdes_re-assembly_contigs.fa_assembly.RAST.CDS.2422